One subsystem of 1206743.4 (emmamglass/ProbioticsAndWomensHealth), a genome-scale metabolic model of Nocardia veterana NBRC 100344: 7 reactions and 14 genes.
The model file names no subsystems; reactions are grouped by the subsystem or pathway that their identifiers have in BiGG, VMH, KEGG or MetaCyc, so a group may be only a fragment of its pathway.
The model names genes by KEGG entries, such as nno:NONO_c24090. These are probably homologs, not this organism's own genes.

1. 6-Carboxyhexanoyl-Coa:L-Alanine C-Carboxyhexanoyltransferase (Decarboxylating), EC 2.3.1.47
   L-Alanine + H+ + Pimeloyl-CoA ⇌ 8-Amino-7-oxononanoate + CoA + CO2  (cytosol)
   Genes: nno:NONO_c24090 or scs:Sta7437_0083

2. 7,8-diaminonanoate transaminase, EC 2.6.1.62
   S-Adenosyl-L-methionine + 8-Amino-7-oxononanoate ⇌ S-Adenosyl-4-methylthio-2-oxobutanoate + 7-8-Diaminononanoate  (cytosol)
   Genes: nno:NONO_c24080

3. 7,8-Diaminononanoate:carbon-dioxide cyclo-ligase, EC 6.3.3.3
   7-8-Diaminononanoate + ATP + CO2 → Dethiobiotin + ADP + Phosphate + 3 H+  (cytosol)
   Genes: nno:NONO_c24100 or sgl:SG1466

4. S-Adenosyl-L-Methionine:Malonyl-Coa O-Methyltransferase, EC 2.1.1.197
   S-Adenosyl-L-methionine + Malonyl-CoA ⇌ Malonyl-CoA methyl ester + S-Adenosyl-homocysteine  (cytosol)
   Genes: sok:D0B54_02900 or alr:DS731_08155 or tig:THII_3316

5. Pimelyl-[Acyl-Carrier Protein] Methyl Ester Hydrolase, EC 3.1.1.85
   O-[S-(6-methoxycarbonylhexanoyl)pantetheine-4'-phosphoryl]-L-serine(1-) residue + H2O ⇌ 7-Hydroxy-7-oxoheptanoyl-[acyl-carrier protein] + Methanol  (cytosol)
   Genes: slt:Slit_2587 or gsu:GSU2628

6. Biotin:CoA ligase (AMP-forming), EC 6.2.1.11, 6.3.4.10, 6.3.4.11
   BIOT + ATP → Biotinyl-5-AMP + PPi  (cytosol)
   Genes: nno:NONO_c11550 or naj:B1756_13170 or mag:amb2773 or halr:EFA46_000630

7. Biotinyl-5'-AMP:apo-[carboxylase] ligase (AMP-forming), EC 6.3.4.10, 6.3.4.11, 6.3.4.15
   Apo-[carboxylase] + Biotinyl-5-AMP ⇌ Holo-[carboxylase] + AMP + 2 H+  (cytosol)
   Genes: nno:NONO_c11550 or naj:B1756_13170 or mag:amb2773 or halr:EFA46_000630

Subsystem: Biotin metabolism